Path2Models BMID000000140537: Fatty acid biosynthesis
Organism: Tropheryma whipplei (strain TW08/27)
19 reactions and 5 genes.
The model assigns no subsystems; reactions are grouped by the KEGG pathway of their KEGG reaction, so a group may be only a fragment of its pathway. Arrows are two-way because the pipeline did not curate directions.

reaction | equation | compartment | EC | gene rule | PMID
MNXR192_i: R07763 | H(+) + 3-Oxostearoyl-[acp] + NADPH ⇌ 3-Hydroxyoctadecanoyl-[acp] + NADP(+) | intracellular | 1.1.1.100 | fabG [TW459] | -
MNXR190_i: (3R)-3-Hydroxypalmitoyl-[acyl-carrier-protein]:NADP+ oxidoreductase | H(+) + 3-oxopalmitoyl-[acyl-carrier protein] + NADPH ⇌ (3R)-3-Hydroxypalmitoyl-[acyl-carrier protein] + NADP(+) | intracellular | 1.1.1.100, 2.3.1.85, 2.3.1.86 | fabG [TW459] | -
MNXR188_i: (3R)-3-Hydroxytetradecanoyl-[acyl-carrier-protein]:NADP+ oxidoreductase | H(+) + 3-Oxotetradecanoyl-[acp] + NADPH ⇌ (3R)-3-Hydroxytetradecanoyl-[acyl-carrier protein] + NADP(+) | intracellular | 1.1.1.100, 2.3.1.85, 2.3.1.86 | fabG [TW459] | -
MNXR186_i: (3R)-3-Hydroxydodecanoyl-[acyl-carrier-protein]:NADP+ oxidoreductase | H(+) + 3-Oxododecanoyl-[acp] + NADPH ⇌ (R)-3-Hydroxydodecanoyl-[acp] + NADP(+) | intracellular | 1.1.1.100, 2.3.1.85, 2.3.1.86 | fabG [TW459] | -
MNXR185_i: (3R)-3-Hydroxydecanoyl-[acyl-carrier-protein]:NADP+ oxidoreductase | H(+) + 3-Oxodecanoyl-[acp] + NADPH ⇌ (3R)-3-Hydroxydecanoyl-[acyl-carrier protein] + NADP(+) | intracellular | 1.1.1.100, 2.3.1.85, 2.3.1.86 | fabG [TW459] | -
MNXR196_i: (3R)-3-Hydroxyoctanoyl-[acyl-carrier-protein]:NADP+ oxidoreductase | H(+) + 3-Oxooctanoyl-[acp] + NADPH ⇌ (3R)-3-Hydroxyoctanoyl-[acyl-carrier protein] + NADP(+) | intracellular | 1.1.1.100, 2.3.1.85, 2.3.1.86 | fabG [TW459] | -
MNXR195_i: (3R)-3-Hydroxyhexanoyl-[acyl-carrier-protein]:NADP+ oxidoreductase | H(+) + 3-Oxohexanoyl-[acp] + NADPH ⇌ (R)-3-Hydroxyhexanoyl-[acp] + NADP(+) | intracellular | 1.1.1.100, 2.3.1.85, 2.3.1.86 | fabG [TW459] | -
MNXR15709_i: (3R)-3-Hydroxybutanoyl-[acyl-carrier protein]:NADP+ oxidoreductase | H(+) + acetoacetyl-[acyl-carrier protein] + NADPH ⇌ NADP(+) + (3R)-3-Hydroxybutanoyl-[acyl-carrier protein] | intracellular | 1.1.1.100, 2.3.1.85, 2.3.1.86 | fabG [TW459] | -
MNXR35617_i: acetyl-CoA:[acyl-carrier-protein] S-acetyltransferase | CoA + acetyl-[acyl-carrier protein] ⇌ acetyl-CoA(4-) + holo-[acyl-carrier protein] | intracellular | 2.3.1.179, 2.3.1.180, 2.3.1.38, 2.3.1.41, 2.3.1.85, 2.3.1.86 | TW_RS02750 [TW517] | -
MNXR36453_i: R07762 | CO(2) + 3-Oxostearoyl-[acp] + holo-[acyl-carrier protein] ⇌ carboxyacetyl-[acyl-carrier protein] + palmitoyl-[acyl-carrier protein] | intracellular | 2.3.1.179, 2.3.1.199, 2.3.1.41 | TW_RS02760 [TW519] | -
MNXR36022_i: Acyl-[acyl-carrier-protein]:malonyl-[acyl-carrier-protein] C-acyltransferase (decarboxylating) | acetyl-[acyl-carrier protein] + carboxyacetyl-[acyl-carrier protein] ⇌ acetoacetyl-[acyl-carrier protein] + CO(2) + holo-[acyl-carrier protein] | intracellular | 2.3.1.179, 2.3.1.180, 2.3.1.41, 2.3.1.85, 2.3.1.86 | TW_RS02750 [TW517] or TW_RS02760 [TW519] | -
MNXR36129_i: Tetradecanoyl-[acyl-carrier protein]:malonyl-[acyl-carrier-protein] C-acyltransferase (decarboxylating) | CO(2) + 3-oxopalmitoyl-[acyl-carrier protein] + holo-[acyl-carrier protein] ⇌ carboxyacetyl-[acyl-carrier protein] + myristoyl-[acyl-carrier protein] | intracellular | 2.3.1.179, 2.3.1.180, 2.3.1.41, 2.3.1.85, 2.3.1.86 | TW_RS02760 [TW519] | -
MNXR54913_i: dodecanoyl-[acyl-carrier-protein]:malonyl-[acyl-carrier-protein] C-acyltransferase (decarboxylating) | CO(2) + 3-Oxotetradecanoyl-[acp] + holo-[acyl-carrier protein] ⇌ carboxyacetyl-[acyl-carrier protein] + a dodecanoyl-[acp] | intracellular | 2.3.1.179, 2.3.1.180, 2.3.1.41, 2.3.1.85, 2.3.1.86 | TW_RS02760 [TW519] | -
MNXR36128_i: Decanoyl-[acyl-carrier protein]:malonyl-[acyl-carrier-protein] C-acyltransferase (decarboxylating) | CO(2) + 3-Oxododecanoyl-[acp] + holo-[acyl-carrier protein] ⇌ decanoyl-[acyl-carrier protein] + carboxyacetyl-[acyl-carrier protein] | intracellular | 2.3.1.179, 2.3.1.180, 2.3.1.41, 2.3.1.85, 2.3.1.86 | TW_RS02760 [TW519] | -
MNXR36127_i: Octanoyl-[acyl-carrier protein]:malonyl-[acyl-carrier-protein] C-acyltransferase (decarboxylating) | CO(2) + 3-Oxodecanoyl-[acp] + holo-[acyl-carrier protein] ⇌ carboxyacetyl-[acyl-carrier protein] + octanoyl-[acyl-carrier protein] | intracellular | 2.3.1.179, 2.3.1.180, 2.3.1.41, 2.3.1.85, 2.3.1.86 | TW_RS02760 [TW519] | -
MNXR36126_i: hexanoyl-[acyl-carrier protein]:malonyl-[acyl-carrier-protein] C-acyltransferase (decarboxylating) | CO(2) + 3-Oxooctanoyl-[acp] + holo-[acyl-carrier protein] ⇌ carboxyacetyl-[acyl-carrier protein] + Hexanoyl-[acp] | intracellular | 2.3.1.179, 2.3.1.180, 2.3.1.41, 2.3.1.85, 2.3.1.86 | TW_RS02760 [TW519] | -
MNXR36125_i: butyryl-[acyl-carrier protein]:malonyl-[acyl-carrier-protein] C-acyltransferase (decarboxylating) | CO(2) + 3-Oxohexanoyl-[acp] + holo-[acyl-carrier protein] ⇌ carboxyacetyl-[acyl-carrier protein] + Butyryl-[acp] | intracellular | 2.3.1.179, 2.3.1.180, 2.3.1.41, 2.3.1.85, 2.3.1.86 | TW_RS02760 [TW519] | -
MNXR35619_i: Malonyl-CoA:[acyl-carrier-protein] S-malonyltransferase | CoA + carboxyacetyl-[acyl-carrier protein] ⇌ malonyl-CoA(5-) + holo-[acyl-carrier protein] | intracellular | 2.3.1.0, 2.3.1.39, 2.3.1.85, 2.3.1.86 | TW_RS02745 [TW516] | -
MNXR358_i: Acetyl-CoA:carbon-dioxide ligase (ADP-forming) | H(+) + malonyl-CoA(5-) + ADP + phosphate ⇌ acetyl-CoA(4-) + ATP + bicarbonate | intracellular | 6.4.1.2 | TW_RS00110 [TW020] | -

Genes: TW_RS02760, fabG, TW_RS02750, TW_RS02745, TW_RS00110